Starch and sucrose metabolism in an organism or community that the file does not name
Subsystem of B theta (franciscozorrilla/Chalmers-iGEM2018), a genome-scale metabolic model of an organism or community that the file does not name. It holds 29 reactions.

- H2O + Maltose => 2 D-Glucose in the c_bth. maltose glucohydrolase (EC 3.2.1.20), no gene assigned.
- H2O [e] + Amylopectin [e] <=> 5 D-Glucose [c_bth]. AmylopectinTransport (EC 3.2.1.55), no gene assigned.
- H2O [e] + Pullulan [e] <=> 6 D-Glucose [c_bth]. PullulanTransport, no gene assigned.
- H2O [e] + Dextran [e] <=> D-Glucose [c_bth]. DextranTransport, no gene assigned.
- H2O [e] + Glycogen [e] <=> D-Glucose [c_bth]. GlycogenTransport, no gene assigned.
- H2O + Cellulose => D-Glucose in the c_bth. 1,4-beta-D-Glucan glucohydrolase (EC 3.2.1.21), no gene assigned.
- H2O + Starch => Dextrin in the e. 1,4-alpha-D-Glucan glucanohydrolase (EC 3.2.1.1), no gene assigned.
- Phosphate [c_bth] + Starch [e] => D-Glucose 1-phosphate [c_bth] + Amylose [e]. 1,4-alpha-D-Glucan:orthophosphate alpha-D-glucosyltransferase (EC 2.4.1.1), no gene assigned.
- CTP + D-Glucose 1-phosphate <=> Diphosphate + CDP-D-Glucose in the c_bth. CTP:alpha-D-glucose-1-phosphate cytidylyltransferase (EC 2.7.7.33), no gene assigned.
- ADP-glucose => ADP + Amylose in the c_bth. ADP-glucose:1,4-alpha-D-glucan 4-alpha-D-glucosyltransferase (EC 2.4.1.21), no gene assigned.
- H2O [e] + Arabinogalactan [e] <=> D-Arabinose [c_bth] + D-Galactose [c_bth]. ArabinogalactanTransport (EC 3.2.1.55), no gene assigned.
- D-Arabinose [e] <=> D-Arabinose [c_bth]. ArabinoseTransport, no gene assigned.
- D-Arabinose => D-Ribulose in the c_bth. FucosIsomerase, no gene assigned.
- ATP + D-Ribulose => ADP + D-Ribulose 1-phosphate in the c_bth. Ribulosekinase, no gene assigned.
- D-Ribulose 1-phosphate => Dihydroxyacetone phosphate + Glycolaldehyde in the c_bth. Ribulosealdolase, no gene assigned.
- H2O [e] + Mucin O-glycan [e] <=> D-Galactose [c_bth] + N-Acetyl-D-glucosamine [c_bth] + N-Acetyl-D-galactosamine [c_bth]. MucinOglycanTransport, no gene assigned.
- H2O [e] + Chondroitin sulphate [e] <=> D-Glucuronate [c_bth] + Sulfate [c_bth] + N-Acetyl-D-galactosamine [c_bth]. ChondroitinsulphateTransport, no gene assigned.
- H2O [e] + Hyaluronan [e] <=> D-Glucuronate [c_bth] + N-Acetyl-D-glucosamine [c_bth]. HyaluronanTransport, no gene assigned.
- H2O [e] + Heparin [e] <=> Sulfate [c_bth] + N-Acetyl-D-glucosamine [c_bth]. HeparinTransport, no gene assigned.
- H2O [e] + Homogalacturonan [e] <=> D-Galacturonate [c_bth]. HomogalacturonanTransport (EC 3.2.1.55), no gene assigned.
- H2O [e] + Rhamnogalacturonan [e] <=> D-Galacturonate [c_bth] + L-Rhamnose [c_bth]. RhamnogalacturonanTransport (EC 3.2.1.55), no gene assigned.
- H2O [e] + Inulin [e] <=> D-Fructose [c_bth]. InulinTransport, no gene assigned.
- ATP + D-Fructose <=> ADP + D-Fructose 6-phosphate in the c_bth. ATP:D-fructose 6-phosphotransferase (EC 2.7.1.1, 2.7.1.4), no gene assigned.
- H2O [e] + Levan [e] <=> D-Fructose [c_bth]. LevanTransport, no gene assigned.
- D-Fructose [e] <=> D-Fructose [c_bth]. DFructoseTransport, no gene assigned.
- H2O [e] + Mannan [e] <=> D-Mannose [c_bth]. MannanTransport, no gene assigned.
- Sucrose [e] => Sucrose [c_bth]. SucroseTransport, no gene assigned.
- H2O + Sucrose => D-Fructose + D-Glucose in the c_bth. sucrose alpha-glucohydrolase (EC 3.2.1.20, 3.2.1.26, 3.2.1.48), no gene assigned.
- Melibiose [e] => Melibiose [c_bth]. MellibioseTransport, no gene assigned.